One subsystem of AGORA2 Staphylococcus aureus M1063, a genome-scale metabolic model of Staphylococcus aureus M1063, version 2.01: 160 reactions and 22 genes.

1. 14-methyl-hexa-decanoyl-ACP[acyl-carrier-protein] transferase, EC 2.3.1.180
   14-methyl-hexa-decanoyl-ACP + CoA <-> acyl carrier protein + fa12coa,Anteiso-C17:0 CoA Anteisoheptadecanoyl-CoA  (cytosol)
   Genes: U5G_RS14390

2. 2-methylbutanoyl-CoA[acyl-carrier-protein] transferase, EC 2.3.1.180
   2-methylbutanoyl-CoA(4-) + acyl carrier protein <-> 2-methylbutanoyl-ACP,2-methylbutyryl-ACP + CoA  (cytosol)
   Genes: U5G_RS14390

3. 12-methyl-tetra-decanoyl-ACP[acyl-carrier-protein] transferase, EC 2.3.1.180
   12-methyl-tetra-decanoyl-ACP + CoA <-> acyl carrier protein + fa4coa,Anteiso-C15:0 CoA Anteisopentadecanoyl-CoA  (cytosol)
   Genes: U5G_RS14390

4. 2-methylpropionyl-CoA[acyl-carrier-protein] transferase, EC 2.3.1.180
   acyl carrier protein + isobutyryl-CoA(4-) <-> 2-methylpropionyl-ACP,isobutyryl-ACP + CoA  (cytosol)
   Genes: U5G_RS14390

5. 14-methyl-pentadecanoyl-ACP[acyl-carrier-protein] transferase, EC 2.3.1.180
   14-methyl-pentadecanoyl-ACP + CoA <-> acyl carrier protein + fa6coa,Iso-C16:0 CoA Isohexadecanoyl-CoA  (cytosol)
   Genes: U5G_RS14390

6. 15-methyl-hexa-decanoyl-ACP[acyl-carrier-protein] transferase, EC 2.3.1.180
   15-methyl-hexa-decanoyl-ACP + CoA <-> acyl carrier protein + fa11coa, Iso-C17:0 CoA Isoheptadecanoyl-CoA  (cytosol)
   Genes: U5G_RS14390

7. 13-methyl-tetra-decanoyl-ACP[acyl-carrier-protein] transferase, EC 2.3.1.180
   13-methyl-tetra-decanoyl-ACP + CoA <-> acyl carrier protein + fa3coa,Iso-C15:0 CoA Isopentadecanoyl-CoA  (cytosol)
   Genes: U5G_RS14390

8. 12-methyl-tridecanoyl-ACP[acyl-carrier-protein] transferase, EC 2.3.1.180
   12-methyl-tridecanoyl-ACP + CoA <-> acyl carrier protein + fa1coa,Iso-C14:0 CoA Isotetradecanoyl-CoA  (cytosol)
   Genes: U5G_RS14390

9. 3-methylbutanoyl-CoA[acyl-carrier-protein] transferase, EC 2.3.1.180
   acyl carrier protein + Isovaleryl-CoA <-> 3-methylbutanoyl-ACP,isovaleryl-ACP + CoA  (cytosol)
   Genes: U5G_RS14390

10. hexadecanoyl-ACP[acyl-carrier-protein] transferase, EC 2.3.1.180
   CoA + Palmitoyl-ACP (n-C16:0ACP) <-> acyl carrier protein + Palmitoyl-CoA (n-C16:0CoA)  (cytosol)
   Genes: U5G_RS14390

11. stearyl-ACP[acyl-carrier-protein] transferase, EC 2.3.1.180
   CoA + Octadecanoyl-ACP (n-C18:0ACP) <-> acyl carrier protein + Stearoyl-CoA (n-C18:0CoA)  (cytosol)
   Genes: U5G_RS14390

12. tetradecanoyl-ACP[acyl-carrier-protein] transferase, EC 2.3.1.180
   CoA + Myristoyl-ACP (n-C14:0ACP) <-> acyl carrier protein + Tetradecanoyl-CoA (n-C14:0CoA)  (cytosol)
   Genes: U5G_RS14390

13. myristoyl-1-acylglycerol-3-phosphate O-acyltransferase, EC 2.3.1.51
   1-tetradecanoyl-sn-glycerol 3-phosphate + Tetradecanoyl-CoA (n-C14:0CoA) -> CoA + 1,2-ditetradecanoyl-sn-glycerol 3-phosphate  (cytosol)
   Genes: U5G_RS17330

14. CDP-diacylglycerol synthetase (n-C14:0), EC 2.7.7.41
   CTP + H+ + 1,2-ditetradecanoyl-sn-glycerol 3-phosphate -> CDP-1,2-ditetradecanoylglycerol + Diphosphate  (cytosol)
   Genes: U5G_RS14840

15. Phosphatidylglycerol synthase (n-C14:0), EC 2.7.8.5
   CDP-1,2-ditetradecanoylglycerol + Glycerol 3-phosphate -> CMP + H+ + Phosphatidylglycerophosphate (ditetradecanoyl, n-C14:0)  (cytosol)
   Genes: U5G_RS14950

16. stearoyl-1-acylglycerol-3-phosphate O-acyltransferase, EC 2.3.1.51
   1-octadecanoyl-sn-glycerol 3-phosphate + Stearoyl-CoA (n-C18:0CoA) -> CoA + 1,2-dioctadecanoyl-sn-glycerol 3-phosphate  (cytosol)
   Genes: U5G_RS17330

17. CDP-diacylglycerol synthetase (n-C18:0), EC 2.7.7.41
   CTP + H+ + 1,2-dioctadecanoyl-sn-glycerol 3-phosphate -> CDP-1,2-dioctadecanoylglycerol + Diphosphate  (cytosol)
   Genes: U5G_RS14840

18. Phosphatidylglycerol synthase (n-C18:0), EC 2.7.8.5
   CDP-1,2-dioctadecanoylglycerol + Glycerol 3-phosphate -> CMP + H+ + Phosphatidylglycerophosphate (dioctadecanoyl, n-C18:0)  (cytosol)
   Genes: U5G_RS14950

19. phosphatidylglycerol phosphate phosphatase (n-C18:0), EC 3.1.3.27
   H2O + Phosphatidylglycerophosphate (dioctadecanoyl, n-C18:0) -> Phosphatidylglycerol (dioctadecanoyl, n-C18:0) + phosphate  (cytosol)

20. stearoyl-cardiolipin synthase, EC 2.7.8.-
   2 Phosphatidylglycerol (dioctadecanoyl, n-C18:0) <-> cardiolipin (tetraoctadecanoyl, n-C18:0) + Glycerol  (cytosol)
   Genes: U5G_RS05410 or U5G_RS15130

21. myristoyl-cardiolipin synthase, EC 2.7.8.-
   2 Phosphatidylglycerol (ditetradecanoyl, n-C14:0) <-> cardiolipin (tetratetradecanoyl, n-C14:0) + Glycerol  (cytosol)
   Genes: U5G_RS05410 or U5G_RS15130

22. palmitoyl-cardiolipin synthase, EC 2.7.8.-
   2 Phosphatidylglycerol (dihexadecanoyl, n-C16:0) <-> cardiolipin (tetrahexadecanoyl, n-C16:0) + Glycerol  (cytosol)
   Genes: U5G_RS15130 or U5G_RS05410

23. anteisopentadecanoyl-cardiolipin synthase, EC 2.7.8.-
   2 Phosphatidylglycerol (12-methyl-tetradecanoyl, anteiso-C15) <-> cardiolipin (12-methyl-tetradecanoyl, anteiso-C15) + Glycerol  (cytosol)
   Genes: U5G_RS15130 or U5G_RS05410

24. anteisoheptadecanoyl-cardiolipin synthase, EC 2.7.8.-
   2 Phosphatidylglycerol (14-methyl-hexadecanoyl, anteiso-C17) <-> cardiolipin (14-methyl-hexadecanoyl, anteiso-C17) + Glycerol  (cytosol)
   Genes: U5G_RS05410 or U5G_RS15130

25. isotetradecanoyl-cardiolipin synthase, EC 2.7.8.-
   2 Phosphatidylglycerol (12-methyltridecanoyl, iso-C14) <-> cardiolipin (12-methyl-tridecanoyl, iso-C14) + Glycerol  (cytosol)
   Genes: U5G_RS05410 or U5G_RS15130

26. isopentadecanoyl-cardiolipin synthase, EC 2.7.8.-
   2 Phosphatidylglycerol (13-methyltetradecanoyl, iso-C15) <-> cardiolipin (13-methyl-tetradecanoyl, iso-C15) + Glycerol  (cytosol)
   Genes: U5G_RS15130 or U5G_RS05410

27. isohexadecanoyl-cardiolipin synthase, EC 2.7.8.-
   2 Phosphatidylglycerol (14-methylpentadecanoyl, iso-C16) <-> cardiolipin (14-methyl-pentadecanoyl, iso-C16) + Glycerol  (cytosol)
   Genes: U5G_RS15130 or U5G_RS05410

28. isoheptadecanoyl-cardiolipin synthase, EC 2.7.8.-
   2 Phosphatidylglycerol (15-methyl-hexadecanoyl, iso-C17) <-> cardiolipin (15-methyl-hexadecanoyl, iso-C17) + Glycerol  (cytosol)
   Genes: U5G_RS05410 or U5G_RS15130

29. Glycerol Kinase, EC 2.7.1.30
   ATP + Glycerol -> ADP + Glycerol 3-phosphate + H+  (cytosol)
   Genes: U5G_RS15030

30. glycerol-3-phosphate acyltransferase (C12:0), EC 2.3.1.15
   Dodecanoyl-ACP (n-C12:0ACP) + Glycerol 3-phosphate -> 1-acyl-sn-glycerol 3-phosphate(2-) + acyl carrier protein  (cytosol)
   Genes: U5G_RS14385 and U5G_RS15295

31. 1-tetradecanoyl-sn-glycerol 3-phosphate O-acyltransferase (n-C12:0), EC 2.3.1.51
   1-acyl-sn-glycerol 3-phosphate(2-) + Dodecanoyl-ACP (n-C12:0ACP) -> acyl carrier protein + 1,2-didodecanoyl-sn-glycerol 3-phosphate  (cytosol)
   Genes: U5G_RS17330

32. CDP-diacylglycerol synthetase (n-C12:0), EC 2.7.7.41
   CTP + H+ + 1,2-didodecanoyl-sn-glycerol 3-phosphate -> CDP-1,2-didodecanoylglycerol + Diphosphate  (cytosol)
   Genes: U5G_RS14840

33. Phosphatidylglycerol synthase (n-C12:0), EC 2.7.8.5
   CDP-1,2-didodecanoylglycerol + Glycerol 3-phosphate -> CMP + H+ + Phosphatidylglycerophosphate (didodecanoyl, n-C12:0)  (cytosol)
   Genes: U5G_RS14950

34. Lysophospholipase L1 (2-acylglycerophosphotidate, n-C12:0), EC 3.1.1.5
   1-acyl-sn-glycerol 3-phosphate(2-) + H2O -> laurate + Glycerol 3-phosphate + H+  (cytosol)
   Genes: U5G_RS15040 or U5G_RS17510

35. glycerol-3-phosphate acyltransferase (C14:0), EC 2.3.1.15
   Glycerol 3-phosphate + Myristoyl-ACP (n-C14:0ACP) -> 1-tetradecanoyl-sn-glycerol 3-phosphate + acyl carrier protein  (cytosol)
   Genes: U5G_RS15295 and U5G_RS14385

36. 1-tetradecanoyl-sn-glycerol 3-phosphate O-acyltransferase (n-C14:0), EC 2.3.1.51
   1-tetradecanoyl-sn-glycerol 3-phosphate + Myristoyl-ACP (n-C14:0ACP) -> acyl carrier protein + 1,2-ditetradecanoyl-sn-glycerol 3-phosphate  (cytosol)
   Genes: U5G_RS17330

37. Lysophospholipase L1 (2-acylglycerophosphotidate, n-C14:0), EC 3.1.1.5
   1-tetradecanoyl-sn-glycerol 3-phosphate + H2O -> Glycerol 3-phosphate + H+ + tetradecanoate (n-C14:0)  (cytosol)
   Genes: U5G_RS15040 or U5G_RS17510

38. glycerol-3-phosphate acyltransferase (C14:1), EC 2.3.1.15
   Glycerol 3-phosphate + cis-tetradec-7-enoyl-[acyl-carrier protein] (n-C14:1) -> 1-tetradec-7-enoyl-sn-glycerol 3-phosphate + acyl carrier protein  (cytosol)
   Genes: U5G_RS14385 and U5G_RS15295

39. 1-tetradec-7-enoyl-sn-glycerol 3-phosphate O-acyltransferase (n-C14:1), EC 2.3.1.51
   1-tetradec-7-enoyl-sn-glycerol 3-phosphate + cis-tetradec-7-enoyl-[acyl-carrier protein] (n-C14:1) -> acyl carrier protein + 1,2-ditetradec-7-enoyl-sn-glycerol 3-phosphate  (cytosol)
   Genes: U5G_RS17330

40. CDP-diacylglycerol synthetase (n-C14:1), EC 2.7.7.41
   CTP + H+ + 1,2-ditetradec-7-enoyl-sn-glycerol 3-phosphate -> CDP-1,2-ditetradec-7-enoylglycerol + Diphosphate  (cytosol)
   Genes: U5G_RS14840

41. Phosphatidylglycerol synthase (n-C14:1), EC 2.7.8.5
   CDP-1,2-ditetradec-7-enoylglycerol + Glycerol 3-phosphate -> CMP + H+ + Phosphatidylglycerophosphate (ditetradec-7-enoyl, n-C14:1)  (cytosol)
   Genes: U5G_RS14950

42. Lysophospholipase L1 (2-acylglycerophosphotidate, n-C14:1), EC 3.1.1.5
   1-tetradec-7-enoyl-sn-glycerol 3-phosphate + H2O -> Glycerol 3-phosphate + H+ + tetradecenoate (n-C14:1)  (cytosol)
   Genes: U5G_RS17510 or U5G_RS15040

43. glycerol-3-phosphate acyltransferase (C16:0), EC 2.3.1.15
   Glycerol 3-phosphate + Palmitoyl-ACP (n-C16:0ACP) -> 1-hexadecanoyl-sn-glycerol 3-phosphate + acyl carrier protein  (cytosol)
   Genes: U5G_RS14385 and U5G_RS15295

44. palmitoyl-1-acylglycerol-3-phosphate O-acyltransferase, EC 2.3.1.51
   1-hexadecanoyl-sn-glycerol 3-phosphate + Palmitoyl-CoA (n-C16:0CoA) -> CoA + 1,2-dihexadecanoyl-sn-glycerol 3-phosphate  (cytosol)
   Genes: U5G_RS17330

45. CDP-diacylglycerol synthetase (n-C16:0), EC 2.7.7.41
   CTP + H+ + 1,2-dihexadecanoyl-sn-glycerol 3-phosphate -> CDP-1,2-dihexadecanoylglycerol + Diphosphate  (cytosol)
   Genes: U5G_RS14840

46. Phosphatidylglycerol synthase (n-C16:0), EC 2.7.8.5
   CDP-1,2-dihexadecanoylglycerol + Glycerol 3-phosphate -> CMP + H+ + Phosphatidylglycerophosphate (dihexadecanoyl, n-C16:0)  (cytosol)
   Genes: U5G_RS14950

47. 1-hexadecanoyl-sn-glycerol 3-phosphate O-acyltransferase (n-C16:0), EC 2.3.1.51
   1-hexadecanoyl-sn-glycerol 3-phosphate + Palmitoyl-ACP (n-C16:0ACP) -> acyl carrier protein + 1,2-dihexadecanoyl-sn-glycerol 3-phosphate  (cytosol)
   Genes: U5G_RS17330

48. Lysophospholipase L1 (2-acylglycerophosphotidate, n-C16:0), EC 3.1.1.5
   1-hexadecanoyl-sn-glycerol 3-phosphate + H2O -> Glycerol 3-phosphate + H+ + Hexadecanoate (n-C16:0)  (cytosol)
   Genes: U5G_RS15040 or U5G_RS17510

49. glycerol-3-phosphate acyltransferase (C16:1), EC 2.3.1.15
   Glycerol 3-phosphate + cis-hexadec-9-enoyl-[acyl-carrier protein] (n-C16:1) -> 1-hexadec-9-enoyl-sn-glycerol 3-phosphate + acyl carrier protein  (cytosol)
   Genes: U5G_RS14385 and U5G_RS15295

50. 1-hexadec-7-enoyl-sn-glycerol 3-phosphate O-acyltransferase (n-C16:1), EC 2.3.1.51
   1-hexadec-9-enoyl-sn-glycerol 3-phosphate + cis-hexadec-9-enoyl-[acyl-carrier protein] (n-C16:1) -> acyl carrier protein + 1,2-dihexadec-9-enoyl-sn-glycerol 3-phosphate  (cytosol)
   Genes: U5G_RS17330

51. CDP-diacylglycerol synthetase (n-C16:1), EC 2.7.7.41
   CTP + H+ + 1,2-dihexadec-9-enoyl-sn-glycerol 3-phosphate -> CDP-1,2-dihexadec-9-enoylglycerol + Diphosphate  (cytosol)
   Genes: U5G_RS14840

52. Phosphatidylglycerol synthase (n-C16:1), EC 2.7.8.5
   CDP-1,2-dihexadec-9-enoylglycerol + Glycerol 3-phosphate -> CMP + H+ + Phosphatidylglycerophosphate (dihexadec-9-enoyl, n-C16:1)  (cytosol)
   Genes: U5G_RS14950

53. Lysophospholipase L1 (2-acylglycerophosphotidate, n-C16:1), EC 3.1.1.5
   1-hexadec-9-enoyl-sn-glycerol 3-phosphate + H2O -> Glycerol 3-phosphate + H+ + Hexadecenoate (n-C16:1)  (cytosol)
   Genes: U5G_RS17510 or U5G_RS15040

54. glycerol-3-phosphate acyltransferase (C18:0), EC 2.3.1.15
   Glycerol 3-phosphate + Octadecanoyl-ACP (n-C18:0ACP) -> 1-octadecanoyl-sn-glycerol 3-phosphate + acyl carrier protein  (cytosol)
   Genes: U5G_RS15295 and U5G_RS14385

55. 1-octadecanoyl-sn-glycerol 3-phosphate O-acyltransferase (n-C18:0), EC 2.3.1.51
   1-octadecanoyl-sn-glycerol 3-phosphate + Octadecanoyl-ACP (n-C18:0ACP) -> acyl carrier protein + 1,2-dioctadecanoyl-sn-glycerol 3-phosphate  (cytosol)
   Genes: U5G_RS17330

56. Phosphatidate phosphatase (n-C18:0), EC 3.1.3.4
   H2O + 1,2-dioctadecanoyl-sn-glycerol 3-phosphate -> 1,2-Diacyl-sn-glycerol (dioctadecanoyl, n-C18:0) + phosphate  (cytosol)

57. diacylglycerol kinase (n-C18:0), EC 2.7.1.107
   1,2-Diacyl-sn-glycerol (dioctadecanoyl, n-C18:0) + ATP -> ADP + H+ + 1,2-dioctadecanoyl-sn-glycerol 3-phosphate  (cytosol)
   Genes: U5G_RS16600

58. Lysophospholipase L1 (2-acylglycerophosphotidate, n-C18:0), EC 3.1.1.5
   1-octadecanoyl-sn-glycerol 3-phosphate + H2O -> Glycerol 3-phosphate + H+ + octadecanoate (n-C18:0)  (cytosol)
   Genes: U5G_RS15040 or U5G_RS17510

59. glycerol-3-phosphate acyltransferase (C18:1), EC 2.3.1.15
   Glycerol 3-phosphate + cis-octadec-11-enoyl-[acyl-carrier protein] (n-C18:1) -> 1-octadec-11-enoyl-sn-glycerol 3-phosphate + acyl carrier protein  (cytosol)
   Genes: U5G_RS14385 and U5G_RS15295

60. 1-octadec-7-enoyl-sn-glycerol 3-phosphate O-acyltransferase (n-C18:1), EC 2.3.1.51
   1-octadec-11-enoyl-sn-glycerol 3-phosphate + cis-octadec-11-enoyl-[acyl-carrier protein] (n-C18:1) -> acyl carrier protein + 1,2-dioctadec-11-enoyl-sn-glycerol 3-phosphate  (cytosol)
   Genes: U5G_RS17330

61. CDP-diacylglycerol synthetase (n-C18:1), EC 2.7.7.41
   CTP + H+ + 1,2-dioctadec-11-enoyl-sn-glycerol 3-phosphate -> CDP-1,2-dioctadec-11-enoylglycerol + Diphosphate  (cytosol)
   Genes: U5G_RS14840

62. Phosphatidylglycerol synthase (n-C18:1), EC 2.7.8.5
   CDP-1,2-dioctadec-11-enoylglycerol + Glycerol 3-phosphate -> CMP + H+ + Phosphatidylglycerophosphate (dioctadec-11-enoyl, n-C18:1)  (cytosol)
   Genes: U5G_RS14950

63. Lysophospholipase L1 (2-acylglycerophosphotidate, n-C18:1), EC 3.1.1.5
   1-octadec-11-enoyl-sn-glycerol 3-phosphate + H2O -> Glycerol 3-phosphate + H+ + octadecenoate (n-C18:1)  (cytosol)
   Genes: U5G_RS15040 or U5G_RS17510

64. anteisopentadecanoyl-glycerol-3-phosphate O-acyltransferase, EC 2.3.1.15
   fa4coa,Anteiso-C15:0 CoA Anteisopentadecanoyl-CoA + Glycerol 3-phosphate + H+ -> 1-anteisopentadecanoyl-sn-glycerol 3-phosphate (12-methyl-tetradecanoyl, anteiso-C15) + CoA  (cytosol)
   Genes: U5G_RS15295 and U5G_RS14385

65. anteisopentadecanoyl-1-acylglycerol-3-phosphate O-acyltransferase, EC 2.3.1.51
   1-anteisopentadecanoyl-sn-glycerol 3-phosphate (12-methyl-tetradecanoyl, anteiso-C15) + fa4coa,Anteiso-C15:0 CoA Anteisopentadecanoyl-CoA -> CoA + H+ + 1,2-dianteisopentadecanoyl-sn-glycerol 3-phosphate (12-methyl-tetradecanoyl, anteiso-C15)  (cytosol)
   Genes: U5G_RS17330

66. anteisopentadecanoyl-phosphatidate cytidylyltransferase, EC 2.7.7.41
   CTP + H+ + 1,2-dianteisopentadecanoyl-sn-glycerol 3-phosphate (12-methyl-tetradecanoyl, anteiso-C15) -> CDP-1,2-dianteisopentadecanoylglycerol (12-methyl-tetradecanoyl, anteiso-C15) + Diphosphate  (cytosol)
   Genes: U5G_RS14840

67. anteisopentadecanoyl-CDPdiacylglycerolsn-glycerol-3-phosphate 3-phosphatidyltransferase, EC 2.7.8.5
   CDP-1,2-dianteisopentadecanoylglycerol (12-methyl-tetradecanoyl, anteiso-C15) + Glycerol 3-phosphate -> CMP + H+ + Phosphatidylglycerophosphate (12-methyl-tetradecanoyl, anteiso-C15)  (cytosol)
   Genes: U5G_RS14950

68. anteisoheptadecanoyl-glycerol-3-phosphate O-acyltransferase, EC 2.3.1.15
   fa12coa,Anteiso-C17:0 CoA Anteisoheptadecanoyl-CoA + Glycerol 3-phosphate -> 1-anteisoheptadecanoyl-sn-glycerol 3-phosphate (14-methyl-hexadecanoyl, anteiso-C17) + CoA  (cytosol)
   Genes: U5G_RS14385 and U5G_RS15295

69. anteisoheptadecanoyl-1-acylglycerol-3-phosphate O-acyltransferase, EC 2.3.1.51
   1-anteisoheptadecanoyl-sn-glycerol 3-phosphate (14-methyl-hexadecanoyl, anteiso-C17) + fa12coa,Anteiso-C17:0 CoA Anteisoheptadecanoyl-CoA -> CoA + 1,2-dianteisoheptadecanoyl-sn-glycerol 3-phosphate (14-methyl-hexadecanoyl, anteiso-C17)  (cytosol)
   Genes: U5G_RS17330

70. anteisoheptadecanoyl-phosphatidate cytidylyltransferase, EC 2.7.7.41
   CTP + H+ + 1,2-dianteisoheptadecanoyl-sn-glycerol 3-phosphate (14-methyl-hexadecanoyl, anteiso-C17) -> CDP-1,2-dianteisoheptadecanoylglycerol (14-methyl-hexadecanoyl, anteiso-C17) + Diphosphate  (cytosol)
   Genes: U5G_RS14840

71. anteisoheptadecanoyl-CDPdiacylglycerolsn-glycerol-3-phosphate 3-phosphatidyltransferase, EC 2.7.8.5
   CDP-1,2-dianteisoheptadecanoylglycerol (14-methyl-hexadecanoyl, anteiso-C17) + Glycerol 3-phosphate -> CMP + H+ + Phosphatidylglycerophosphate (14-methyl-hexadecanoyl, anteiso-C17)  (cytosol)
   Genes: U5G_RS14950

72. anteisoheptadecanoyl-Phosphatidylglycerophosphate phosphohydrolase, EC 3.1.3.27
   H2O + Phosphatidylglycerophosphate (14-methyl-hexadecanoyl, anteiso-C17) -> Phosphatidylglycerol (14-methyl-hexadecanoyl, anteiso-C17) + phosphate  (cytosol)

73. anteisoheptadecanoyl-CDPdiacylglycerol-serine O-phosphatidyltransferase, EC 2.7.8.8
   CDP-1,2-dianteisoheptadecanoylglycerol (14-methyl-hexadecanoyl, anteiso-C17) + L-serine -> CMP + H+ + Phosphatidylserine (14-methyl-hexadecanoyl, anteiso-C17)  (cytosol)

74. anteisoheptadecanoyl-phosphatidylserine decarboxylase, EC 4.1.1.65
   H+ + Phosphatidylserine (14-methyl-hexadecanoyl, anteiso-C17) -> CO2 + Phosphatidylethanolamine (14-methyl-hexadecanoyl, anteiso-C17)  (cytosol)

75. anteisoheptadecanoyl-phosphatidic acid phosphatase, EC 3.1.3.4
   H2O + 1,2-dianteisoheptadecanoyl-sn-glycerol 3-phosphate (14-methyl-hexadecanoyl, anteiso-C17) -> 1,2-Dianteisoheptadecanoyl-sn-glycerol + phosphate  (cytosol)

76. anteisoheptadecanoyl-UDP-glucosyltransferase (monoglucosyl)
   1,2-Dianteisoheptadecanoyl-sn-glycerol + UDPglucose <-> H+ + Monoglucosyl-1,2 dianteisoheptadecanoylglycerol + UDP  (cytosol)
   Genes: U5G_RS13300

77. anteisoheptadecanoyl-UDP-glucosyltransferase (diglucosyl)
   Monoglucosyl-1,2 dianteisoheptadecanoylglycerol + UDPglucose <-> Diglucosyl-1,2 dianteisoheptadecanoylglycerol + H+ + UDP  (cytosol)
   Genes: U5G_RS13300

78. anteisoheptadecanoyl-Diacylglycerol kinase, EC 2.7.1.107
   1,2-Dianteisoheptadecanoyl-sn-glycerol + ATP -> ADP + H+ + 1,2-dianteisoheptadecanoyl-sn-glycerol 3-phosphate (14-methyl-hexadecanoyl, anteiso-C17)  (cytosol)
   Genes: U5G_RS16600

79. isotetradecanoyl-glycerol-3-phosphate O-acyltransferase, EC 2.3.1.15
   Glycerol 3-phosphate + H+ + fa1coa,Iso-C14:0 CoA Isotetradecanoyl-CoA -> 1-isotetradecanoyl-sn-glycerol 3-phosphate (12-methyl-tridecanoyl, iso-C14) + CoA  (cytosol)
   Genes: U5G_RS15295 and U5G_RS14385

80. isotetradecanoyl-1-acylglycerol-3-phosphate O-acyltransferase, EC 2.3.1.51
   1-isotetradecanoyl-sn-glycerol 3-phosphate (12-methyl-tridecanoyl, iso-C14) + fa1coa,Iso-C14:0 CoA Isotetradecanoyl-CoA -> CoA + H+ + 1,2-diisotetradecanoyl-sn-glycerol 3-phosphate (12-methyl-tridecanoyl, iso-C14)  (cytosol)
   Genes: U5G_RS17330

81. isotetradecanoyl-phosphatidate cytidylyltransferase, EC 2.7.7.41
   CTP + H+ + 1,2-diisotetradecanoyl-sn-glycerol 3-phosphate (12-methyl-tridecanoyl, iso-C14) -> CDP-1,2-diisotetradecanoylglycerol (12-methyl-tridecanoyl, iso-C14) + Diphosphate  (cytosol)
   Genes: U5G_RS14840

82. isotetradecanoyl-CDPdiacylglycerolsn-glycerol-3-phosphate 3-phosphatidyltransferase, EC 2.7.8.5
   CDP-1,2-diisotetradecanoylglycerol (12-methyl-tridecanoyl, iso-C14) + Glycerol 3-phosphate -> CMP + H+ + Phosphatidylglycerophosphate (12-methyltridecanoyl, iso-C14)  (cytosol)
   Genes: U5G_RS14950

83. isopentadecanoyl-glycerol-3-phosphate O-acyltransferase, EC 2.3.1.15
   Glycerol 3-phosphate + H+ + fa3coa,Iso-C15:0 CoA Isopentadecanoyl-CoA -> 1-isopentadecanoyl-sn-glycerol 3-phosphate (13-methyl-tetradecanoyl, iso-C15) + CoA  (cytosol)
   Genes: U5G_RS14385 and U5G_RS15295

84. isopentadecanoyl-1-acylglycerol-3-phosphate O-acyltransferase, EC 2.3.1.51
   1-isopentadecanoyl-sn-glycerol 3-phosphate (13-methyl-tetradecanoyl, iso-C15) + fa3coa,Iso-C15:0 CoA Isopentadecanoyl-CoA -> CoA + H+ + 1,2-diisopentadecanoyl-sn-glycerol 3-phosphate (13-methyl-tetradecanoyl, iso-C15)  (cytosol)
   Genes: U5G_RS17330

85. isopentadecanoyl-phosphatidate cytidylyltransferase, EC 2.7.7.41
   CTP + H+ + 1,2-diisopentadecanoyl-sn-glycerol 3-phosphate (13-methyl-tetradecanoyl, iso-C15) -> CDP-1,2-diisopentadecanoylglycerol (13-methyl-tetradecanoyl, iso-C15) + Diphosphate  (cytosol)
   Genes: U5G_RS14840

86. isopentadecanoyl-CDPdiacylglycerolsn-glycerol-3-phosphate 3-phosphatidyltransferase, EC 2.7.8.5
   CDP-1,2-diisopentadecanoylglycerol (13-methyl-tetradecanoyl, iso-C15) + Glycerol 3-phosphate -> CMP + H+ + Phosphatidylglycerophosphate (13-methyltetradecanoyl, iso-C15)  (cytosol)
   Genes: U5G_RS14950

87. isohexadecanoyl-glycerol-3-phosphate O-acyltransferase, EC 2.3.1.15
   Glycerol 3-phosphate + H+ + fa6coa,Iso-C16:0 CoA Isohexadecanoyl-CoA -> 1-isohexadecanoyl-sn-glycerol 3-phosphate (14-methyl-pentadecanoyl, iso-C16) + CoA  (cytosol)
   Genes: U5G_RS15295 and U5G_RS14385

88. isohexadecanoyl-1-acylglycerol-3-phosphate O-acyltransferase, EC 2.3.1.51
   1-isohexadecanoyl-sn-glycerol 3-phosphate (14-methyl-pentadecanoyl, iso-C16) + fa6coa,Iso-C16:0 CoA Isohexadecanoyl-CoA -> CoA + H+ + 1,2-diisohexadecanoyl-sn-glycerol 3-phosphate (14-methyl-pentadecanoyl, iso-C16)  (cytosol)
   Genes: U5G_RS17330

89. isohexadecanoyl-phosphatidate cytidylyltransferase, EC 2.7.7.41
   CTP + H+ + 1,2-diisohexadecanoyl-sn-glycerol 3-phosphate (14-methyl-pentadecanoyl, iso-C16) -> CDP-1,2-diisohexadecanoylglycerol (14-methyl-pentadecanoyl, iso-C16) + Diphosphate  (cytosol)
   Genes: U5G_RS14840

90. isohexadecanoyl-CDPdiacylglycerolsn-glycerol-3-phosphate 3-phosphatidyltransferase, EC 2.7.8.5
   CDP-1,2-diisohexadecanoylglycerol (14-methyl-pentadecanoyl, iso-C16) + Glycerol 3-phosphate -> CMP + H+ + Phosphatidylglycerophosphate (14-methylpentadecanoyl, iso-C16)  (cytosol)
   Genes: U5G_RS14950

91. isoheptadecanoyl-glycerol-3-phosphate O-acyltransferase, EC 2.3.1.15
   Glycerol 3-phosphate + fa11coa, Iso-C17:0 CoA Isoheptadecanoyl-CoA -> 1-isoheptadecanoyl-sn-glycerol 3-phosphate (15-methyl-hexadecanoyl, iso-C17) + CoA  (cytosol)
   Genes: U5G_RS14385 and U5G_RS15295

92. isoheptadecanoyl-1-acylglycerol-3-phosphate O-acyltransferase, EC 2.3.1.51
   1-isoheptadecanoyl-sn-glycerol 3-phosphate (15-methyl-hexadecanoyl, iso-C17) + fa11coa, Iso-C17:0 CoA Isoheptadecanoyl-CoA -> CoA + 1,2-diisoheptadecanoyl-sn-glycerol 3-phosphate (15-methyl-hexadecanoyl, iso-C17)  (cytosol)
   Genes: U5G_RS17330

93. isoheptadecanoyl-phosphatidate cytidylyltransferase, EC 2.7.7.41
   CTP + H+ + 1,2-diisoheptadecanoyl-sn-glycerol 3-phosphate (15-methyl-hexadecanoyl, iso-C17) -> CDP-1,2-diisoheptadecanoylglycerol (15-methyl-hexadecanoyl, iso-C17) + Diphosphate  (cytosol)
   Genes: U5G_RS14840

94. isoheptadecanoyl-CDPdiacylglycerolsn-glycerol-3-phosphate 3-phosphatidyltransferase, EC 2.7.8.5
   CDP-1,2-diisoheptadecanoylglycerol (15-methyl-hexadecanoyl, iso-C17) + Glycerol 3-phosphate -> CMP + H+ + Phosphatidylglycerophosphate (15-methyl-hexadecanoyl, iso-C17)  (cytosol)
   Genes: U5G_RS14950

95. isoheptadecanoyl-Phosphatidylglycerophosphate phosphohydrolase, EC 3.1.3.27
   H2O + Phosphatidylglycerophosphate (15-methyl-hexadecanoyl, iso-C17) -> Phosphatidylglycerol (15-methyl-hexadecanoyl, iso-C17) + phosphate  (cytosol)

96. isoheptadecanoyl-CDPdiacylglycerol-serine O-phosphatidyltransferase, EC 2.7.8.8
   CDP-1,2-diisoheptadecanoylglycerol (15-methyl-hexadecanoyl, iso-C17) + L-serine -> CMP + H+ + Phosphatidylserine (15-methyl-hexadecanoyl, iso-C17)  (cytosol)

97. isoheptadecanoyl-phosphatidylserine decarboxylase, EC 4.1.1.65
   H+ + Phosphatidylserine (15-methyl-hexadecanoyl, iso-C17) -> CO2 + Phosphatidylethanolamine (15-methyl-hexadecanoyl, iso-C17)  (cytosol)

98. isoheptadecanoyl-phosphatidic acid phosphatase, EC 3.1.3.4
   H2O + 1,2-diisoheptadecanoyl-sn-glycerol 3-phosphate (15-methyl-hexadecanoyl, iso-C17) -> 1,2-Diisoheptadecanoyl-sn-glycerol + phosphate  (cytosol)

99. isoheptadecanoyl-Diacylglycerol kinase, EC 2.7.1.107
   1,2-Diisoheptadecanoyl-sn-glycerol + ATP -> ADP + H+ + 1,2-diisoheptadecanoyl-sn-glycerol 3-phosphate (15-methyl-hexadecanoyl, iso-C17)  (cytosol)
   Genes: U5G_RS16600

100. glycerol-3-phosphate cytidylyltransferase, EC 2.7.7.39
   CTP + Glycerol 3-phosphate + H+ -> CDPglycerol + Diphosphate  (cytosol)
   Genes: U5G_RS11525

101. Glycerol-3-Phosphate Dehydrogenase (NAD), EC 1.1.1.94
   Glycerol 3-phosphate + NAD+ <-> Dihydroxyacetone phosphate + H+ + NADH  (cytosol)
   Genes: U5G_RS15875

102. Alkaline Phosphatase, EC 3.1.3.1
   Dihydroxyacetone phosphate + H2O -> glycerone + phosphate  (cytosol)
   Genes: U5G_RS08055

103. glycerol-3-phosphate dehydrogenase (NADP), EC 1.1.1.94
   Glycerol 3-phosphate + NADP+ -> Dihydroxyacetone phosphate + H+ + NADPH  (cytosol)
   Genes: U5G_RS15875

104. glycerol-3-phosphate dehydrogenase (ubiquinone-8), EC 1.1.99.5
   Glycerol 3-phosphate + Ubiquinone-8 -> Dihydroxyacetone phosphate + Ubiquinol-8  (cytosol)
   Genes: U5G_RS15035

105. glycerol-3-phosphate dehydrogenase (menaquinone-8), EC 1.1.99.5
   Glycerol 3-phosphate + Menaquinone 8 -> Dihydroxyacetone phosphate + Menaquinol 8  (cytosol)
   Genes: U5G_RS15035

106. glycerol-3-phosphate dehydrogenase (demethylmenaquinone-8), EC 1.1.99.5
   2-Demethylmenaquinone 8 + Glycerol 3-phosphate -> 2-Demethylmenaquinol 8 + Dihydroxyacetone phosphate  (cytosol)
   Genes: U5G_RS15035

107. glycerol 3 phosphate dehydrogenase FAD irreversible
   FAD + Glycerol 3-phosphate -> Dihydroxyacetone phosphate + FADH2  (cytosol)
   Genes: U5G_RS15035

108. Phosphatidylserine syntase (n-C18:0), EC 2.7.8.8
   CDP-1,2-dioctadecanoylglycerol + L-serine -> CMP + H+ + phosphatidylserine (dioctadecanoyl, n-C18:0)  (cytosol)

109. Phosphatidylserine decarboxylase (n-C18:0), EC 4.1.1.65
   H+ + phosphatidylserine (dioctadecanoyl, n-C18:0) -> CO2 + phosphatidylethanolamine (dioctadecanoyl, n-C18:0)  (cytosol)

110. anteisopentadecanoyl-UDP-glucosyltransferase (monoglucosyl)
   1,2-Dianteisopentadecanoyl-sn-glycerol + UDPglucose <-> H+ + Monoglucosyl-1,2 dianteisopentadecanoylglycerol + UDP  (cytosol)
   Genes: U5G_RS13300

111. anteisopentadecanoyl-UDP-glucosyltransferase (diglucosyl)
   Monoglucosyl-1,2 dianteisopentadecanoylglycerol + UDPglucose <-> Diglucosyl-1,2 dianteisopentadecanoylglycerol + H+ + UDP  (cytosol)
   Genes: U5G_RS13300

112. 6-carboxyhexanoate-CoA ligase, EC 6.2.1.14
   ATP + CoA + Pimelate -> AMP + Pimeloyl-CoA + Diphosphate  (cytosol)

113. diacylglycerol kinase (n-C12:0), EC 2.7.1.107
   1,2-Diacyl-sn-glycerol (didodecanoyl, n-C12:0) + ATP -> ADP + H+ + 1,2-didodecanoyl-sn-glycerol 3-phosphate  (cytosol)
   Genes: U5G_RS16600

114. diacylglycerol kinase (n-C14:0), EC 2.7.1.107
   1,2-Diacyl-sn-glycerol (ditetradecanoyl, n-C14:0) + ATP -> ADP + H+ + 1,2-ditetradecanoyl-sn-glycerol 3-phosphate  (cytosol)
   Genes: U5G_RS16600

115. diacylglycerol kinase (n-C14:1), EC 2.7.1.107
   1,2-Diacyl-sn-glycerol (ditetradec-7-enoyl, n-C14:1) + ATP -> ADP + H+ + 1,2-ditetradec-7-enoyl-sn-glycerol 3-phosphate  (cytosol)
   Genes: U5G_RS16600

116. diacylglycerol kinase (n-C16:0), EC 2.7.1.107
   1,2-Diacyl-sn-glycerol (dihexadecanoyl, n-C16:0) + ATP -> ADP + H+ + 1,2-dihexadecanoyl-sn-glycerol 3-phosphate  (cytosol)
   Genes: U5G_RS16600

117. diacylglycerol kinase (n-C16:1), EC 2.7.1.107
   1,2-Diacyl-sn-glycerol (dihexadec-9-enoyl, n-C16:1) + ATP -> ADP + H+ + 1,2-dihexadec-9-enoyl-sn-glycerol 3-phosphate  (cytosol)
   Genes: U5G_RS16600

118. diacylglycerol kinase (n-C18:1), EC 2.7.1.107
   1,2-Diacyl-sn-glycerol (dioctadec-11-enoyl, n-C18:1) + ATP -> ADP + H+ + 1,2-dioctadec-11-enoyl-sn-glycerol 3-phosphate  (cytosol)
   Genes: U5G_RS16600

119. Glycerophosphodiester Phosphodiesterase (Glycerophosphocholine), EC 3.1.4.2, 3.1.4.46
   sn-Glycero-3-phosphocholine + H2O -> Choline + Glycerol 3-phosphate + H+  (cytosol)
   Genes: (U5G_RS13800 or U5G_RS08630) or (U5G_RS17300 or U5G_RS09535 or U5G_RS13020)

120. anteisopentadecanoyl-Diacylglycerol kinase, EC 2.7.1.107
   1,2-Dianteisopentadecanoyl-sn-glycerol + ATP -> ADP + H+ + 1,2-dianteisopentadecanoyl-sn-glycerol 3-phosphate (12-methyl-tetradecanoyl, anteiso-C15)  (cytosol)
   Genes: U5G_RS16600

121. isohexadecanoyl-Diacylglycerol kinase, EC 2.7.1.107
   1,2-Diisohexadecanoyl-sn-glycerol + ATP -> ADP + H+ + 1,2-diisohexadecanoyl-sn-glycerol 3-phosphate (14-methyl-pentadecanoyl, iso-C16)  (cytosol)
   Genes: U5G_RS16600

122. isopentadecanoyl-Diacylglycerol kinase, EC 2.7.1.107
   1,2-Diisopentadecanoyl-sn-glycerol + ATP -> ADP + H+ + 1,2-diisopentadecanoyl-sn-glycerol 3-phosphate (13-methyl-tetradecanoyl, iso-C15)  (cytosol)
   Genes: U5G_RS16600

123. isotetradecanoyl-Diacylglycerol kinase, EC 2.7.1.107
   1,2-Diisotetradecanoyl-sn-glycerol + ATP -> ADP + H+ + 1,2-diisotetradecanoyl-sn-glycerol 3-phosphate (12-methyl-tridecanoyl, iso-C14)  (cytosol)
   Genes: U5G_RS16600

124. Lysophospholipase L1 (2-acylglycerophosphoethanolamine, n-C12:0), EC 3.1.1.5
   1-Acyl-sn-glycero-3-phosphoethanolamine (n-C12:0) + H2O -> laurate + sn-Glycero-3-phosphoethanolamine + H+  (cytosol)
   Genes: U5G_RS15040 or U5G_RS17510

125. Glycerophosphodiester phosphodiesterase (Glycerophosphoethanolamine), EC 3.1.4.46
   sn-Glycero-3-phosphoethanolamine + H2O -> Ethanolamine + Glycerol 3-phosphate + H+  (cytosol)
   Genes: (U5G_RS08630 or U5G_RS13800) or (U5G_RS17300 or U5G_RS09535 or U5G_RS13020)

126. Lysophospholipase L1 (2-acylglycerophosphoethanolamine, n-C14:0), EC 3.1.1.5
   1-Acyl-sn-glycero-3-phosphoethanolamine (n-C14:0) + H2O -> sn-Glycero-3-phosphoethanolamine + H+ + tetradecanoate (n-C14:0)  (cytosol)
   Genes: U5G_RS15040 or U5G_RS17510

127. Lysophospholipase L1 (2-acylglycerophosphoethanolamine, n-C14:1), EC 3.1.1.5
   1-Acyl-sn-glycero-3-phosphoethanolamine (n-C14:1) + H2O -> sn-Glycero-3-phosphoethanolamine + H+ + tetradecenoate (n-C14:1)  (cytosol)
   Genes: U5G_RS17510 or U5G_RS15040

128. Lysophospholipase L1 (2-acylglycerophosphoethanolamine, n-C16:0), EC 3.1.1.5
   1-Acyl-sn-glycero-3-phosphoethanolamine (n-C16:0) + H2O -> sn-Glycero-3-phosphoethanolamine + H+ + Hexadecanoate (n-C16:0)  (cytosol)
   Genes: U5G_RS15040 or U5G_RS17510

129. Lysophospholipase L1 (2-acylglycerophosphoethanolamine, n-C16:1), EC 3.1.1.5
   1-Acyl-sn-glycero-3-phosphoethanolamine (n-C16:1) + H2O -> sn-Glycero-3-phosphoethanolamine + H+ + Hexadecenoate (n-C16:1)  (cytosol)
   Genes: U5G_RS17510 or U5G_RS15040

130. Lysophospholipase L1 (2-acylglycerophosphoethanolamine, n-C18:0), EC 3.1.1.5
   1-Acyl-sn-glycero-3-phosphoethanolamine (n-C18:0) + H2O -> sn-Glycero-3-phosphoethanolamine + H+ + octadecanoate (n-C18:0)  (cytosol)
   Genes: U5G_RS15040 or U5G_RS17510

131. Lysophospholipase L1 (2-acylglycerophosphoethanolamine, n-C18:1), EC 3.1.1.5
   1-Acyl-sn-glycero-3-phosphoethanolamine (n-C18:1) + H2O -> sn-Glycero-3-phosphoethanolamine + H+ + octadecenoate (n-C18:1)  (cytosol)
   Genes: U5G_RS15040 or U5G_RS17510

132. Lysophospholipase L1 (2-acylglycerophosphoglycerol, n-C12:0), EC 3.1.1.5
   1-Acyl-sn-glycero-3-phosphoglycerol (n-C12:0) + H2O -> laurate + Glycerophosphoglycerol + H+  (cytosol)
   Genes: U5G_RS17510 or U5G_RS15040

133. Glycerophosphodiester phosphodiesterase (Glycerophosphoglycerol), EC 3.1.4.46
   Glycerophosphoglycerol + H2O -> Glycerol 3-phosphate + Glycerol + H+  (cytosol)
   Genes: (U5G_RS13800 or U5G_RS08630) or (U5G_RS17300 or U5G_RS09535 or U5G_RS13020)

134. Lysophospholipase L1 (2-acylglycerophosphoglycerol, n-C14:0), EC 3.1.1.5
   1-Acyl-sn-glycero-3-phosphoglycerol (n-C14:0) + H2O -> Glycerophosphoglycerol + H+ + tetradecanoate (n-C14:0)  (cytosol)
   Genes: U5G_RS15040 or U5G_RS17510

135. Lysophospholipase L1 (2-acylglycerophosphoglycerol, n-C14:1), EC 3.1.1.5
   1-Acyl-sn-glycero-3-phosphoglycerol (n-C14:1) + H2O -> Glycerophosphoglycerol + H+ + tetradecenoate (n-C14:1)  (cytosol)
   Genes: U5G_RS15040 or U5G_RS17510

136. Lysophospholipase L1 (2-acylglycerophosphoglycerol, n-C16:0), EC 3.1.1.5
   1-Acyl-sn-glycero-3-phosphoglycerol (n-C16:0) + H2O -> Glycerophosphoglycerol + H+ + Hexadecanoate (n-C16:0)  (cytosol)
   Genes: U5G_RS17510 or U5G_RS15040

137. Lysophospholipase L1 (2-acylglycerophosphoglycerol, n-C16:1), EC 3.1.1.5
   1-Acyl-sn-glycero-3-phosphoglycerol (n-C16:1) + H2O -> Glycerophosphoglycerol + H+ + Hexadecenoate (n-C16:1)  (cytosol)
   Genes: U5G_RS17510 or U5G_RS15040

138. Lysophospholipase L1 (2-acylglycerophosphoglycerol, n-C18:0), EC 3.1.1.5
   1-Acyl-sn-glycero-3-phosphoglycerol (n-C18:0) + H2O -> Glycerophosphoglycerol + H+ + octadecanoate (n-C18:0)  (cytosol)
   Genes: U5G_RS15040 or U5G_RS17510

139. Lysophospholipase L1 (2-acylglycerophosphoglycerol, n-C18:1), EC 3.1.1.5
   1-Acyl-sn-glycero-3-phosphoglycerol (n-C18:1) + H2O -> Glycerophosphoglycerol + H+ + octadecenoate (n-C18:1)  (cytosol)
   Genes: U5G_RS17510 or U5G_RS15040

140. Lysophospholipase L2 (2-acylglycerophosphotidate, n-C12:0), EC 3.1.1.5
   2-dodecanoyl-sn-glycerol 3-phosphate + H2O -> laurate + Glycerol 3-phosphate + 2 H+  (cytosol)
   Genes: U5G_RS17510 or U5G_RS15040

141. Lysophospholipase L2 (2-acylglycerophosphotidate, n-C14:0), EC 3.1.1.5
   2-tetradecanoyl-sn-glycerol 3-phosphate + H2O -> Glycerol 3-phosphate + 2 H+ + tetradecanoate (n-C14:0)  (cytosol)
   Genes: U5G_RS15040 or U5G_RS17510

142. Lysophospholipase L2 (2-acylglycerophosphotidate, n-C14:1), EC 3.1.1.5
   2-tetradec-7-enoyl-sn-glycerol 3-phosphate + H2O -> Glycerol 3-phosphate + 2 H+ + tetradecenoate (n-C14:1)  (cytosol)
   Genes: U5G_RS15040 or U5G_RS17510

143. Lysophospholipase L2 (2-acylglycerophosphotidate, n-C16:0), EC 3.1.1.5
   2-hexadecanoyl-sn-glycerol 3-phosphate + H2O -> Glycerol 3-phosphate + 2 H+ + Hexadecanoate (n-C16:0)  (cytosol)
   Genes: U5G_RS17510 or U5G_RS15040

144. Lysophospholipase L2 (2-acylglycerophosphotidate, n-C16:1), EC 3.1.1.5
   2-hexadec-9-enoyl-sn-glycerol 3-phosphate + H2O -> Glycerol 3-phosphate + 2 H+ + Hexadecenoate (n-C16:1)  (cytosol)
   Genes: U5G_RS17510 or U5G_RS15040

145. Lysophospholipase L2 (2-acylglycerophosphotidate, n-C18:0), EC 3.1.1.5
   2-octadecanoyl-sn-glycerol 3-phosphate + H2O -> Glycerol 3-phosphate + 2 H+ + octadecanoate (n-C18:0)  (cytosol)
   Genes: U5G_RS15040 or U5G_RS17510

146. Lysophospholipase L2 (2-acylglycerophosphotidate, n-C18:1), EC 3.1.1.5
   2-octadec-11-enoyl-sn-glycerol 3-phosphate + H2O -> Glycerol 3-phosphate + 2 H+ + octadecenoate (n-C18:1)  (cytosol)
   Genes: U5G_RS17510 or U5G_RS15040

147. Lysophospholipase L2 (2-acylglycerophosphoethanolamine, n-C12:0), EC 3.1.1.5
   2-Acyl-sn-glycero-3-phosphoethanolamine (n-C12:0) + H2O -> laurate + sn-Glycero-3-phosphoethanolamine + H+  (cytosol)
   Genes: U5G_RS15040 or U5G_RS17510

148. Lysophospholipase L2 (2-acylglycerophosphoethanolamine, n-C14:0), EC 3.1.1.5
   2-Acyl-sn-glycero-3-phosphoethanolamine (n-C14:0) + H2O -> sn-Glycero-3-phosphoethanolamine + H+ + tetradecanoate (n-C14:0)  (cytosol)
   Genes: U5G_RS15040 or U5G_RS17510

149. Lysophospholipase L2 (2-acylglycerophosphoethanolamine, n-C14:1), EC 3.1.1.5
   2-Acyl-sn-glycero-3-phosphoethanolamine (n-C14:1) + H2O -> sn-Glycero-3-phosphoethanolamine + H+ + tetradecenoate (n-C14:1)  (cytosol)
   Genes: U5G_RS15040 or U5G_RS17510

150. Lysophospholipase L2 (2-acylglycerophosphoethanolamine, n-C16:0), EC 3.1.1.5
   2-Acyl-sn-glycero-3-phosphoethanolamine (n-C16:0) + H2O -> sn-Glycero-3-phosphoethanolamine + H+ + Hexadecanoate (n-C16:0)  (cytosol)
   Genes: U5G_RS15040 or U5G_RS17510

151. Lysophospholipase L2 (2-acylglycerophosphoethanolamine, n-C16:1), EC 3.1.1.5
   2-Acyl-sn-glycero-3-phosphoethanolamine (n-C16:1) + H2O -> sn-Glycero-3-phosphoethanolamine + H+ + Hexadecenoate (n-C16:1)  (cytosol)
   Genes: U5G_RS15040 or U5G_RS17510

152. Lysophospholipase L2 (2-acylglycerophosphoethanolamine, n-C18:0), EC 3.1.1.5
   2-Acyl-sn-glycero-3-phosphoethanolamine (n-C18:0) + H2O -> sn-Glycero-3-phosphoethanolamine + H+ + octadecanoate (n-C18:0)  (cytosol)
   Genes: U5G_RS15040 or U5G_RS17510

153. Lysophospholipase L2 (2-acylglycerophosphoethanolamine, n-C18:1), EC 3.1.1.5
   2-Acyl-sn-glycero-3-phosphoethanolamine (n-C18:1) + H2O -> sn-Glycero-3-phosphoethanolamine + H+ + octadecenoate (n-C18:1)  (cytosol)
   Genes: U5G_RS15040 or U5G_RS17510

154. Lysophospholipase L2 (2-acylglycerophosphoglycerol, n-C12:0), EC 3.1.1.5
   2-Acyl-sn-glycero-3-phosphoglycerol (n-C12:0) + H2O -> laurate + Glycerophosphoglycerol + H+  (cytosol)
   Genes: U5G_RS15040 or U5G_RS17510

155. Lysophospholipase L2 (2-acylglycerophosphoglycerol, n-C14:0), EC 3.1.1.5
   2-Acyl-sn-glycero-3-phosphoglycerol (n-C14:0) + H2O -> Glycerophosphoglycerol + H+ + tetradecanoate (n-C14:0)  (cytosol)
   Genes: U5G_RS17510 or U5G_RS15040

156. Lysophospholipase L2 (2-acylglycerophosphoglycerol, n-C14:1), EC 3.1.1.5
   2-Acyl-sn-glycero-3-phosphoglycerol (n-C14:1) + H2O -> Glycerophosphoglycerol + H+ + tetradecenoate (n-C14:1)  (cytosol)
   Genes: U5G_RS15040 or U5G_RS17510

157. Lysophospholipase L2 (2-acylglycerophosphoglycerol, n-C16:0), EC 3.1.1.5
   2-Acyl-sn-glycero-3-phosphoglycerol (n-C16:0) + H2O -> Glycerophosphoglycerol + H+ + Hexadecanoate (n-C16:0)  (cytosol)
   Genes: U5G_RS17510 or U5G_RS15040

158. Lysophospholipase L2 (2-acylglycerophosphoglycerol, n-C16:1), EC 3.1.1.5
   2-Acyl-sn-glycero-3-phosphoglycerol (n-C16:1) + H2O -> Glycerophosphoglycerol + H+ + Hexadecenoate (n-C16:1)  (cytosol)
   Genes: U5G_RS17510 or U5G_RS15040

159. Lysophospholipase L2 (2-acylglycerophosphoglycerol, n-C18:0), EC 3.1.1.5
   2-Acyl-sn-glycero-3-phosphoglycerol (n-C18:0) + H2O -> Glycerophosphoglycerol + H+ + octadecanoate (n-C18:0)  (cytosol)
   Genes: U5G_RS17510 or U5G_RS15040

160. Lysophospholipase L2 (2-acylglycerophosphoglycerol, n-C18:1), EC 3.1.1.5
   2-Acyl-sn-glycero-3-phosphoglycerol (n-C18:1) + H2O -> Glycerophosphoglycerol + H+ + octadecenoate (n-C18:1)  (cytosol)
   Genes: U5G_RS15040 or U5G_RS17510

Genes: U5G_RS14390, U5G_RS17330, U5G_RS13300, U5G_RS08055, U5G_RS05410, U5G_RS15130, U5G_RS16600, U5G_RS14840, U5G_RS14385, U5G_RS15295, U5G_RS11525, U5G_RS15875, U5G_RS15035, U5G_RS15030, U5G_RS13800, U5G_RS08630, U5G_RS17300, U5G_RS09535, U5G_RS13020, U5G_RS15040, U5G_RS17510, U5G_RS14950

Subsystem: Glycerophospholipid metabolism